One subsystem of Anabaena_sp__PCC_7108_net_KBase_model (jackmeersman/ComputationalBiologyResearch), a genome-scale metabolic model of Anabaena sp. PCC 7108: 8 reactions and 9 genes.
The model file names no subsystems; reactions are grouped by the subsystem or pathway that their identifiers have in BiGG, VMH, KEGG or MetaCyc, so a group may be only a fragment of its pathway.

- NAD + L-Malate <-> NADH + Oxaloacetate + H+ in the cytosol_0. (S)-malate:NAD+ oxidoreductase (EC 1.1.1.299, 1.1.1.37), encoded by ((kb|g.32082.CDS.932)) or ((kb|g.32082.CDS.932)).
- H2O + Acetyl-CoA + Oxaloacetate -> CoA + H+ + Citrate in the cytosol_0. acetyl CoA oxaloacetate C acetyltransferase thioester hydrolysing (EC 2.3.3.1, 2.3.3.16, 2.3.3.3), encoded by ((kb|g.32082.CDS.2336)) or ((kb|g.32082.CDS.3885 or kb|g.32082.CDS.971)).
- Citrate <-> H2O + cis-Aconitate in the cytosol_0. citrate hydro lyase cis aconitate forming (EC 4.2.1.3, 4.2.1.4), encoded by kb|g.32082.CDS.1361.
- Isocitrate <-> H2O + cis-Aconitate in the cytosol_0. isocitrate hydro lyase cis aconitate forming (EC 4.2.1.3), encoded by kb|g.32082.CDS.1361.
- ATP + CoA + Succinate <-> ADP + Phosphate + Succinyl-CoA in the cytosol_0. Succinate:CoA ligase (ADP-forming) (EC 6.2.1.5), encoded by (kb|g.32082.CDS.5298) and (kb|g.32082.CDS.5284).
- L-Malate <-> H2O + Fumarate in the cytosol_0. S malate hydro lyase fumarate forming (EC 4.2.1.2), encoded by kb|g.32082.CDS.921.
- NADP + Isocitrate <-> NADPH + H+ + Oxalosuccinate in the cytosol_0. Isocitrate:NADP+ oxidoreductase (decarboxylating) (EC 1.1.1.42), encoded by kb|g.32082.CDS.2387.
- H+ + Oxalosuccinate -> CO2 + 2-Oxoglutarate in the cytosol_0. oxalosuccinate carboxy lyase 2 oxoglutarate forming (EC 1.1.1.42, 4.1.1.-), encoded by kb|g.32082.CDS.2387.

Genes: kb|g.32082.CDS.2387, kb|g.32082.CDS.932, kb|g.32082.CDS.5298, kb|g.32082.CDS.5284, kb|g.32082.CDS.921, kb|g.32082.CDS.1361, kb|g.32082.CDS.2336, kb|g.32082.CDS.3885, kb|g.32082.CDS.971

Subsystem: Citrate cycle (TCA cycle)